One subsystem of AGORA2 Klebsiella pneumoniae subsp pneumoniae KPNIH9, a genome-scale metabolic model of Klebsiella pneumoniae subsp pneumoniae KPNIH9, version 2.01: 211 reactions and 92 genes (part 1 of 2).
Reactions are grouped by the subsystem they have in other AGORA2 strains.

reaction | equation | compartment | EC | gene rule | PMID
2-Acyl-1-(1-alkenyl)-sn-glycero-3-phosphate hydrolase | 2-Acyl-1-(1-Alkenyl)-Sn-Glycero-3-Phosphate + H2O ⇌ 1-Alkenyl-2-acylglycerol + 2 H+ + phosphate | cytoplasm | - | WP_002911505.1 | -
CDPcholine:1-alkenyl-2-acylglycerol cholinephosphotransferase | 1-Alkenyl-2-acylglycerol + CDPcholine ⇌ Choline plasmalogen + CMP + H+ | cytoplasm | - | WP_004144121.1 | -
Acetyl-CoA:1-alkyl-sn-glycero-3-phosphate 2-O-acetyltransferase | 1-alkyl-sn-glycerol 3-phosphate(1-) + Acetyl-CoA + H+ ⇌ 2-Acetyl-1-alkyl-sn-glycero-3-phosphate + CoA | cytoplasm | - | KPNIH9_RS18025 or WP_002902981.1 or WP_002901491.1 or KPNIH9_RS07280 | -
14-methyl-hexa-decanoyl-ACP[acyl-carrier-protein] transferase | 14-methyl-hexa-decanoyl-ACP + CoA ⇌ acyl carrier protein + fa12coa,Anteiso-C17:0 CoA Anteisoheptadecanoyl-CoA | cytoplasm | 2.3.1.180 | WP_002899289.1 or KPNIH9_RS18330 or KPNIH9_RS15185 | -
2-methylbutanoyl-CoA[acyl-carrier-protein] transferase | 2-methylbutanoyl-CoA(4-) + acyl carrier protein ⇌ 2-methylbutanoyl-ACP,2-methylbutyryl-ACP + CoA | cytoplasm | 2.3.1.180 | KPNIH9_RS18330 or WP_002899289.1 or KPNIH9_RS15185 | -
12-methyl-tetra-decanoyl-ACP[acyl-carrier-protein] transferase | 12-methyl-tetra-decanoyl-ACP + CoA ⇌ acyl carrier protein + fa4coa,Anteiso-C15:0 CoA Anteisopentadecanoyl-CoA | cytoplasm | 2.3.1.180 | KPNIH9_RS18330 or WP_002899289.1 or KPNIH9_RS15185 | -
2-methylpropionyl-CoA[acyl-carrier-protein] transferase | acyl carrier protein + isobutyryl-CoA(4-) ⇌ 2-methylpropionyl-ACP,isobutyryl-ACP + CoA | cytoplasm | 2.3.1.180 | WP_002899289.1 or KPNIH9_RS18330 or KPNIH9_RS15185 | -
14-methyl-pentadecanoyl-ACP[acyl-carrier-protein] transferase | 14-methyl-pentadecanoyl-ACP + CoA ⇌ acyl carrier protein + fa6coa,Iso-C16:0 CoA Isohexadecanoyl-CoA | cytoplasm | 2.3.1.180 | KPNIH9_RS15185 or KPNIH9_RS18330 or WP_002899289.1 | -
15-methyl-hexa-decanoyl-ACP[acyl-carrier-protein] transferase | 15-methyl-hexa-decanoyl-ACP + CoA ⇌ acyl carrier protein + fa11coa, Iso-C17:0 CoA Isoheptadecanoyl-CoA | cytoplasm | 2.3.1.180 | KPNIH9_RS18330 or WP_002899289.1 or KPNIH9_RS15185 | -
13-methyl-tetra-decanoyl-ACP[acyl-carrier-protein] transferase | 13-methyl-tetra-decanoyl-ACP + CoA ⇌ acyl carrier protein + fa3coa,Iso-C15:0 CoA Isopentadecanoyl-CoA | cytoplasm | 2.3.1.180 | KPNIH9_RS15185 or WP_002899289.1 or KPNIH9_RS18330 | -
12-methyl-tridecanoyl-ACP[acyl-carrier-protein] transferase | 12-methyl-tridecanoyl-ACP + CoA ⇌ acyl carrier protein + fa1coa,Iso-C14:0 CoA Isotetradecanoyl-CoA | cytoplasm | 2.3.1.180 | KPNIH9_RS15185 or KPNIH9_RS18330 or WP_002899289.1 | -
3-methylbutanoyl-CoA[acyl-carrier-protein] transferase | acyl carrier protein + Isovaleryl-CoA ⇌ 3-methylbutanoyl-ACP,isovaleryl-ACP + CoA | cytoplasm | 2.3.1.180 | KPNIH9_RS18330 or WP_002899289.1 or KPNIH9_RS15185 | -
hexadecanoyl-ACP[acyl-carrier-protein] transferase | CoA + Palmitoyl-ACP (n-C16:0ACP) ⇌ acyl carrier protein + Palmitoyl-CoA (n-C16:0CoA) | cytoplasm | 2.3.1.180 | KPNIH9_RS15185 or WP_002899289.1 or KPNIH9_RS18330 | -
stearyl-ACP[acyl-carrier-protein] transferase | CoA + Octadecanoyl-ACP (n-C18:0ACP) ⇌ acyl carrier protein + Stearoyl-CoA (n-C18:0CoA) | cytoplasm | 2.3.1.180 | KPNIH9_RS15185 or KPNIH9_RS18330 or WP_002899289.1 | -
tetradecanoyl-ACP[acyl-carrier-protein] transferase | CoA + Myristoyl-ACP (n-C14:0ACP) ⇌ acyl carrier protein + Tetradecanoyl-CoA (n-C14:0CoA) | cytoplasm | 2.3.1.180 | WP_002899289.1 or KPNIH9_RS18330 or KPNIH9_RS15185 | -
myristoyl-1-acylglycerol-3-phosphate O-acyltransferase | 1-tetradecanoyl-sn-glycerol 3-phosphate + Tetradecanoyl-CoA (n-C14:0CoA) → CoA + 1,2-ditetradecanoyl-sn-glycerol 3-phosphate | cytoplasm | 2.3.1.51 | WP_002916826.1 or KPNIH9_RS24115 | -
CDP-diacylglycerol synthetase (n-C14:0) | CTP + H+ + 1,2-ditetradecanoyl-sn-glycerol 3-phosphate → CDP-1,2-ditetradecanoylglycerol + Diphosphate | cytoplasm | 2.7.7.41 | KPNIH9_RS06760 or WP_002889318.1 | -
CDP-Diacylglycerol pyrophostatase (n-C14:0) | CDP-1,2-ditetradecanoylglycerol + H2O → CMP + 2 H+ + 1,2-ditetradecanoyl-sn-glycerol 3-phosphate | cytoplasm | 3.6.1.26 | KPNIH9_RS13700 | -
Phosphatidylglycerol synthase (n-C14:0) | CDP-1,2-ditetradecanoylglycerol + Glycerol 3-phosphate → CMP + H+ + Phosphatidylglycerophosphate (ditetradecanoyl, n-C14:0) | cytoplasm | 2.7.8.5 | WP_002911537.1 or KPNIH9_RS14070 | -
phosphatidylglycerol phosphate phosphatase (n-C14:0) | H2O + Phosphatidylglycerophosphate (ditetradecanoyl, n-C14:0) → Phosphatidylglycerol (ditetradecanoyl, n-C14:0) + phosphate | cytoplasm | 3.1.3.27 | KPNIH9_RS21935 or WP_004191729.1 or WP_002901779.1 or KPNIH9_RS07000 | -
myristoyl-cardiolipin synthase | 2 Phosphatidylglycerol (ditetradecanoyl, n-C14:0) ⇌ cardiolipin (tetratetradecanoyl, n-C14:0) + Glycerol | cytoplasm | 2.7.8.- | KPNIH9_RS12540 or KPNIH9_RS25735 | -
palmitoyl-cardiolipin synthase | 2 Phosphatidylglycerol (dihexadecanoyl, n-C16:0) ⇌ cardiolipin (tetrahexadecanoyl, n-C16:0) + Glycerol | cytoplasm | 2.7.8.- | KPNIH9_RS25735 or KPNIH9_RS12540 | -
stearoyl-cardiolipin synthase | 2 Phosphatidylglycerol (dioctadecanoyl, n-C18:0) ⇌ cardiolipin (tetraoctadecanoyl, n-C18:0) + Glycerol | cytoplasm | 2.7.8.- | KPNIH9_RS25735 or KPNIH9_RS12540 | -
anteisopentadecanoyl-cardiolipin synthase | 2 Phosphatidylglycerol (12-methyl-tetradecanoyl, anteiso-C15) ⇌ cardiolipin (12-methyl-tetradecanoyl, anteiso-C15) + Glycerol | cytoplasm | 2.7.8.- | KPNIH9_RS25735 or KPNIH9_RS12540 | -
anteisoheptadecanoyl-cardiolipin synthase | 2 Phosphatidylglycerol (14-methyl-hexadecanoyl, anteiso-C17) ⇌ cardiolipin (14-methyl-hexadecanoyl, anteiso-C17) + Glycerol | cytoplasm | 2.7.8.- | KPNIH9_RS12540 or KPNIH9_RS25735 | -
isotetradecanoyl-cardiolipin synthase | 2 Phosphatidylglycerol (12-methyltridecanoyl, iso-C14) ⇌ cardiolipin (12-methyl-tridecanoyl, iso-C14) + Glycerol | cytoplasm | 2.7.8.- | KPNIH9_RS12540 or KPNIH9_RS25735 | -
isopentadecanoyl-cardiolipin synthase | 2 Phosphatidylglycerol (13-methyltetradecanoyl, iso-C15) ⇌ cardiolipin (13-methyl-tetradecanoyl, iso-C15) + Glycerol | cytoplasm | 2.7.8.- | KPNIH9_RS12540 or KPNIH9_RS25735 | -
isohexadecanoyl-cardiolipin synthase | 2 Phosphatidylglycerol (14-methylpentadecanoyl, iso-C16) ⇌ cardiolipin (14-methyl-pentadecanoyl, iso-C16) + Glycerol | cytoplasm | 2.7.8.- | KPNIH9_RS25735 or KPNIH9_RS12540 | -
isoheptadecanoyl-cardiolipin synthase | 2 Phosphatidylglycerol (15-methyl-hexadecanoyl, iso-C17) ⇌ cardiolipin (15-methyl-hexadecanoyl, iso-C17) + Glycerol | cytoplasm | 2.7.8.- | KPNIH9_RS25735 or KPNIH9_RS12540 | -
Glycerol dehydratase | Glycerol → 3-Hydroxypropanal + H2O | cytoplasm | 4.2.1.30 | WP_002917670.1 | -
Glycerol dehydrogenase | Glycerol + NAD+ → glycerone + H+ + NADH | cytoplasm | 1.1.1.6 | KPNIH9_RS07950 or WP_002917681.1 or KPNIH9_RS23810 or WP_004146274.1 or KPNIH9_RS24775 or KPNIH9_RS29790 or KPNIH9_RS07950 or WP_002917681.1 or KPNIH9_RS23810 or WP_004146274.1 or KPNIH9_RS24775 or KPNIH9_RS29790 | -
dihydroxyacetone kinase | ATP + glycerone → ADP + Dihydroxyacetone phosphate + H+ | cytoplasm | 2.7.1.29 | KPNIH9_RS23790 | -
Alkaline Phosphatase | Dihydroxyacetone phosphate + H2O → glycerone + phosphate | cytoplasm | 3.1.3.1 | KPNIH9_RS21715 or WP_002904861.1 or WP_002902516.1 or WP_002904854.1 or WP_004232385.1 or WP_002895889.1 or WP_004151530.1 | -
Glycerol-3-Phosphate Dehydrogenase (NAD) | Glycerol 3-phosphate + NAD+ ⇌ Dihydroxyacetone phosphate + H+ + NADH | cytoplasm | 1.1.1.94 | KPNIH9_RS05465 or KPNIH9_RS05465 | -
Acyl-CoA:glycerone-phosphate O-acyltransferase | Acyl coenzyme A + Dihydroxyacetone phosphate ⇌ 1-acylglycerone 3-phosphate(2-) + CoA + H+ | cytoplasm | - | KPNIH9_RS08850 or WP_004146576.1 | -
Glycerol hydro-lyase | Glycerol ⇌ H2O + (S)-lactaldehyde | cytoplasm | 4.2.1.30 | WP_002917670.1 | -
Glycerol Kinase | ATP + Glycerol → ADP + Glycerol 3-phosphate + H+ | cytoplasm | 2.7.1.30 | KPNIH9_RS13680 or WP_002922944.1 | -
glycerol-3-phosphate acyltransferase (C12:0) | Dodecanoyl-ACP (n-C12:0ACP) + Glycerol 3-phosphate → 1-acyl-sn-glycerol 3-phosphate(2-) + acyl carrier protein | cytoplasm | 2.3.1.15 | KPNIH9_RS09030 or WP_002916866.1 or (KPNIH9_RS23975 and KPNIH9_RS0128400) | -
1-tetradecanoyl-sn-glycerol 3-phosphate O-acyltransferase (n-C12:0) | 1-acyl-sn-glycerol 3-phosphate(2-) + Dodecanoyl-ACP (n-C12:0ACP) → acyl carrier protein + 1,2-didodecanoyl-sn-glycerol 3-phosphate | cytoplasm | 2.3.1.51 | KPNIH9_RS24115 or WP_002916826.1 | -
CDP-diacylglycerol synthetase (n-C12:0) | CTP + H+ + 1,2-didodecanoyl-sn-glycerol 3-phosphate → CDP-1,2-didodecanoylglycerol + Diphosphate | cytoplasm | 2.7.7.41 | WP_002889318.1 or KPNIH9_RS06760 | -
CDP-Diacylglycerol pyrophostatase (n-C12:0) | CDP-1,2-didodecanoylglycerol + H2O → CMP + 2 H+ + 1,2-didodecanoyl-sn-glycerol 3-phosphate | cytoplasm | 3.6.1.26 | KPNIH9_RS13700 | -
Phosphatidylglycerol synthase (n-C12:0) | CDP-1,2-didodecanoylglycerol + Glycerol 3-phosphate → CMP + H+ + Phosphatidylglycerophosphate (didodecanoyl, n-C12:0) | cytoplasm | 2.7.8.5 | WP_002911537.1 or KPNIH9_RS14070 | -
phosphatidylglycerol phosphate phosphatase (n-C14:0) | H2O + Phosphatidylglycerophosphate (didodecanoyl, n-C12:0) → Phosphatidylglycerol (didodecanoyl, n-C12:0) + phosphate | cytoplasm | 3.1.3.27 | WP_004191729.1 or KPNIH9_RS21935 or KPNIH9_RS07000 or WP_002901779.1 | -
Phosphatidylserine syntase (n-C12:0) | CDP-1,2-didodecanoylglycerol + L-serine → CMP + H+ + phosphatidylserine (didodecanoyl, n-C12:0) | cytoplasm | 2.7.8.8 | KPNIH9_RS06095 | -
Phosphatidylserine decarboxylase (n-C12:0) | H+ + phosphatidylserine (didodecanoyl, n-C12:0) → CO2 + phosphatidylethanolamine (didodecanoyl, n-C12:0) | cytoplasm | 4.1.1.65 | KPNIH9_RS10190 | -
Lysophospholipase L1 (2-acylglycerophosphotidate, n-C12:0) | 1-acyl-sn-glycerol 3-phosphate(2-) + H2O → laurate + Glycerol 3-phosphate + H+ | cytoplasm | 3.1.1.5 | KPNIH9_RS04820 or WP_002883412.1 | -
glycerol-3-phosphate acyltransferase (C14:0) | Glycerol 3-phosphate + Myristoyl-ACP (n-C14:0ACP) → 1-tetradecanoyl-sn-glycerol 3-phosphate + acyl carrier protein | cytoplasm | 2.3.1.15 | KPNIH9_RS09030 or WP_002916866.1 or (KPNIH9_RS23975 and KPNIH9_RS0128400) | -
1-tetradecanoyl-sn-glycerol 3-phosphate O-acyltransferase (n-C14:0) | 1-tetradecanoyl-sn-glycerol 3-phosphate + Myristoyl-ACP (n-C14:0ACP) → acyl carrier protein + 1,2-ditetradecanoyl-sn-glycerol 3-phosphate | cytoplasm | 2.3.1.51 | KPNIH9_RS24115 or WP_002916826.1 | -
Lysophospholipase L1 (2-acylglycerophosphotidate, n-C14:0) | 1-tetradecanoyl-sn-glycerol 3-phosphate + H2O → Glycerol 3-phosphate + H+ + tetradecanoate (n-C14:0) | cytoplasm | 3.1.1.5 | WP_002883412.1 or KPNIH9_RS04820 | -
glycerol-3-phosphate acyltransferase (C14:1) | Glycerol 3-phosphate + cis-tetradec-7-enoyl-[acyl-carrier protein] (n-C14:1) → 1-tetradec-7-enoyl-sn-glycerol 3-phosphate + acyl carrier protein | cytoplasm | 2.3.1.15 | WP_002916866.1 or KPNIH9_RS09030 or (KPNIH9_RS0128400 and KPNIH9_RS23975) | -
1-tetradec-7-enoyl-sn-glycerol 3-phosphate O-acyltransferase (n-C14:1) | 1-tetradec-7-enoyl-sn-glycerol 3-phosphate + cis-tetradec-7-enoyl-[acyl-carrier protein] (n-C14:1) → acyl carrier protein + 1,2-ditetradec-7-enoyl-sn-glycerol 3-phosphate | cytoplasm | 2.3.1.51 | WP_002916826.1 or KPNIH9_RS24115 | -
CDP-diacylglycerol synthetase (n-C14:1) | CTP + H+ + 1,2-ditetradec-7-enoyl-sn-glycerol 3-phosphate → CDP-1,2-ditetradec-7-enoylglycerol + Diphosphate | cytoplasm | 2.7.7.41 | WP_002889318.1 or KPNIH9_RS06760 | -
CDP-Diacylglycerol pyrophostatase (n-C14:1) | CDP-1,2-ditetradec-7-enoylglycerol + H2O → CMP + 2 H+ + 1,2-ditetradec-7-enoyl-sn-glycerol 3-phosphate | cytoplasm | 3.6.1.26 | KPNIH9_RS13700 | -
Phosphatidylglycerol synthase (n-C14:1) | CDP-1,2-ditetradec-7-enoylglycerol + Glycerol 3-phosphate → CMP + H+ + Phosphatidylglycerophosphate (ditetradec-7-enoyl, n-C14:1) | cytoplasm | 2.7.8.5 | KPNIH9_RS14070 or WP_002911537.1 | -
phosphatidylglycerol phosphate phosphatase (n-C14:1) | H2O + Phosphatidylglycerophosphate (ditetradec-7-enoyl, n-C14:1) → Phosphatidylglycerol (ditetradec-7-enoyl, n-C14:1) + phosphate | cytoplasm | 3.1.3.27 | WP_004191729.1 or KPNIH9_RS21935 or WP_002901779.1 or KPNIH9_RS07000 | -
Phosphatidylserine syntase (n-C14:1) | CDP-1,2-ditetradec-7-enoylglycerol + L-serine → CMP + H+ + phosphatidylserine (ditetradec-7-enoyl, n-C14:1) | cytoplasm | 2.7.8.8 | KPNIH9_RS06095 | -
Phosphatidylserine decarboxylase (n-C14:1) | H+ + phosphatidylserine (ditetradec-7-enoyl, n-C14:1) → CO2 + phosphatidylethanolamine (ditetradec-7-enoyl, n-C14:1) | cytoplasm | 4.1.1.65 | KPNIH9_RS10190 | -
Lysophospholipase L1 (2-acylglycerophosphotidate, n-C14:1) | 1-tetradec-7-enoyl-sn-glycerol 3-phosphate + H2O → Glycerol 3-phosphate + H+ + tetradecenoate (n-C14:1) | cytoplasm | 3.1.1.5 | WP_002883412.1 or KPNIH9_RS04820 | -
glycerol-3-phosphate acyltransferase (C16:0) | Glycerol 3-phosphate + Palmitoyl-ACP (n-C16:0ACP) → 1-hexadecanoyl-sn-glycerol 3-phosphate + acyl carrier protein | cytoplasm | 2.3.1.15 | KPNIH9_RS09030 or WP_002916866.1 or (KPNIH9_RS0128400 and KPNIH9_RS23975) | -
palmitoyl-1-acylglycerol-3-phosphate O-acyltransferase | 1-hexadecanoyl-sn-glycerol 3-phosphate + Palmitoyl-CoA (n-C16:0CoA) → CoA + 1,2-dihexadecanoyl-sn-glycerol 3-phosphate | cytoplasm | 2.3.1.51 | WP_002916826.1 or KPNIH9_RS24115 | -
CDP-diacylglycerol synthetase (n-C16:0) | CTP + H+ + 1,2-dihexadecanoyl-sn-glycerol 3-phosphate → CDP-1,2-dihexadecanoylglycerol + Diphosphate | cytoplasm | 2.7.7.41 | WP_002889318.1 or KPNIH9_RS06760 | -
CDP-Diacylglycerol pyrophostatase (n-C16:0) | CDP-1,2-dihexadecanoylglycerol + H2O → CMP + 2 H+ + 1,2-dihexadecanoyl-sn-glycerol 3-phosphate | cytoplasm | 3.6.1.26 | KPNIH9_RS13700 | -
Phosphatidylglycerol synthase (n-C16:0) | CDP-1,2-dihexadecanoylglycerol + Glycerol 3-phosphate → CMP + H+ + Phosphatidylglycerophosphate (dihexadecanoyl, n-C16:0) | cytoplasm | 2.7.8.5 | WP_002911537.1 or KPNIH9_RS14070 | -
phosphatidylglycerol phosphate phosphatase (n-C16:0) | H2O + Phosphatidylglycerophosphate (dihexadecanoyl, n-C16:0) → Phosphatidylglycerol (dihexadecanoyl, n-C16:0) + phosphate | cytoplasm | 3.1.3.27 | KPNIH9_RS21935 or WP_004191729.1 or WP_002901779.1 or KPNIH9_RS07000 | -
Phosphatidylserine syntase (n-C16:0) | CDP-1,2-dihexadecanoylglycerol + L-serine → CMP + H+ + phosphatidylserine (dihexadecanoyl, n-C16:0) | cytoplasm | 2.7.8.8 | KPNIH9_RS06095 | -
Phosphatidylserine decarboxylase (n-C16:0) | H+ + phosphatidylserine (dihexadecanoyl, n-C16:0) → CO2 + phosphatidylethanolamine (dihexadecanoyl, n-C16:0) | cytoplasm | 4.1.1.65 | KPNIH9_RS10190 | -
1-hexadecanoyl-sn-glycerol 3-phosphate O-acyltransferase (n-C16:0) | 1-hexadecanoyl-sn-glycerol 3-phosphate + Palmitoyl-ACP (n-C16:0ACP) → acyl carrier protein + 1,2-dihexadecanoyl-sn-glycerol 3-phosphate | cytoplasm | 2.3.1.51 | KPNIH9_RS24115 or WP_002916826.1 | -
Lysophospholipase L1 (2-acylglycerophosphotidate, n-C16:0) | 1-hexadecanoyl-sn-glycerol 3-phosphate + H2O → Glycerol 3-phosphate + H+ + Hexadecanoate (n-C16:0) | cytoplasm | 3.1.1.5 | WP_002883412.1 or KPNIH9_RS04820 | -
glycerol-3-phosphate acyltransferase (C16:1) | Glycerol 3-phosphate + cis-hexadec-9-enoyl-[acyl-carrier protein] (n-C16:1) → 1-hexadec-9-enoyl-sn-glycerol 3-phosphate + acyl carrier protein | cytoplasm | 2.3.1.15 | WP_002916866.1 or KPNIH9_RS09030 or (KPNIH9_RS0128400 and KPNIH9_RS23975) | -
1-hexadec-7-enoyl-sn-glycerol 3-phosphate O-acyltransferase (n-C16:1) | 1-hexadec-9-enoyl-sn-glycerol 3-phosphate + cis-hexadec-9-enoyl-[acyl-carrier protein] (n-C16:1) → acyl carrier protein + 1,2-dihexadec-9-enoyl-sn-glycerol 3-phosphate | cytoplasm | 2.3.1.51 | WP_002916826.1 or KPNIH9_RS24115 | -
CDP-diacylglycerol synthetase (n-C16:1) | CTP + H+ + 1,2-dihexadec-9-enoyl-sn-glycerol 3-phosphate → CDP-1,2-dihexadec-9-enoylglycerol + Diphosphate | cytoplasm | 2.7.7.41 | WP_002889318.1 or KPNIH9_RS06760 | -
CDP-Diacylglycerol pyrophostatase (n-C16:1) | CDP-1,2-dihexadec-9-enoylglycerol + H2O → CMP + 2 H+ + 1,2-dihexadec-9-enoyl-sn-glycerol 3-phosphate | cytoplasm | 3.6.1.26 | KPNIH9_RS13700 | -
Phosphatidylglycerol synthase (n-C16:1) | CDP-1,2-dihexadec-9-enoylglycerol + Glycerol 3-phosphate → CMP + H+ + Phosphatidylglycerophosphate (dihexadec-9-enoyl, n-C16:1) | cytoplasm | 2.7.8.5 | WP_002911537.1 or KPNIH9_RS14070 | -
phosphatidylglycerol phosphate phosphatase (n-C16:1) | H2O + Phosphatidylglycerophosphate (dihexadec-9-enoyl, n-C16:1) → Phosphatidylglycerol (dihexadec-9-enoyl, n-C16:1) + phosphate | cytoplasm | 3.1.3.27 | KPNIH9_RS21935 or WP_004191729.1 or WP_002901779.1 or KPNIH9_RS07000 | -
Phosphatidylserine syntase (n-C16:1) | CDP-1,2-dihexadec-9-enoylglycerol + L-serine → CMP + H+ + phosphatidylserine (dihexadec-9-enoyl, n-C16:1) | cytoplasm | 2.7.8.8 | KPNIH9_RS06095 | -
Phosphatidylserine decarboxylase (n-C16:1) | H+ + phosphatidylserine (dihexadec-9-enoyl, n-C16:1) → CO2 + phosphatidylethanolamine (dihexadec-9enoyl, n-C16:1) | cytoplasm | 4.1.1.65 | KPNIH9_RS10190 | -
Lysophospholipase L1 (2-acylglycerophosphotidate, n-C16:1) | 1-hexadec-9-enoyl-sn-glycerol 3-phosphate + H2O → Glycerol 3-phosphate + H+ + Hexadecenoate (n-C16:1) | cytoplasm | 3.1.1.5 | KPNIH9_RS04820 or WP_002883412.1 | -
glycerol-3-phosphate acyltransferase (C18:0) | Glycerol 3-phosphate + Octadecanoyl-ACP (n-C18:0ACP) → 1-octadecanoyl-sn-glycerol 3-phosphate + acyl carrier protein | cytoplasm | 2.3.1.15 | WP_002916866.1 or KPNIH9_RS09030 or (KPNIH9_RS0128400 and KPNIH9_RS23975) | -
stearoyl-1-acylglycerol-3-phosphate O-acyltransferase | 1-octadecanoyl-sn-glycerol 3-phosphate + Stearoyl-CoA (n-C18:0CoA) → CoA + 1,2-dioctadecanoyl-sn-glycerol 3-phosphate | cytoplasm | 2.3.1.51 | WP_002916826.1 or KPNIH9_RS24115 | -
CDP-diacylglycerol synthetase (n-C18:0) | CTP + H+ + 1,2-dioctadecanoyl-sn-glycerol 3-phosphate → CDP-1,2-dioctadecanoylglycerol + Diphosphate | cytoplasm | 2.7.7.41 | KPNIH9_RS06760 or WP_002889318.1 | -
CDP-Diacylglycerol pyrophostatase (n-C18:0) | CDP-1,2-dioctadecanoylglycerol + H2O → CMP + 2 H+ + 1,2-dioctadecanoyl-sn-glycerol 3-phosphate | cytoplasm | 3.6.1.26 | KPNIH9_RS13700 | -
Phosphatidylglycerol synthase (n-C18:0) | CDP-1,2-dioctadecanoylglycerol + Glycerol 3-phosphate → CMP + H+ + Phosphatidylglycerophosphate (dioctadecanoyl, n-C18:0) | cytoplasm | 2.7.8.5 | KPNIH9_RS14070 or WP_002911537.1 | -
phosphatidylglycerol phosphate phosphatase (n-C18:0) | H2O + Phosphatidylglycerophosphate (dioctadecanoyl, n-C18:0) → Phosphatidylglycerol (dioctadecanoyl, n-C18:0) + phosphate | cytoplasm | 3.1.3.27 | KPNIH9_RS21935 or WP_004191729.1 or WP_002901779.1 or KPNIH9_RS07000 | -
Phosphatidylserine syntase (n-C18:0) | CDP-1,2-dioctadecanoylglycerol + L-serine → CMP + H+ + phosphatidylserine (dioctadecanoyl, n-C18:0) | cytoplasm | 2.7.8.8 | KPNIH9_RS06095 | -
Phosphatidylserine decarboxylase (n-C18:0) | H+ + phosphatidylserine (dioctadecanoyl, n-C18:0) → CO2 + phosphatidylethanolamine (dioctadecanoyl, n-C18:0) | cytoplasm | 4.1.1.65 | KPNIH9_RS10190 | -
1-octadecanoyl-sn-glycerol 3-phosphate O-acyltransferase (n-C18:0) | 1-octadecanoyl-sn-glycerol 3-phosphate + Octadecanoyl-ACP (n-C18:0ACP) → acyl carrier protein + 1,2-dioctadecanoyl-sn-glycerol 3-phosphate | cytoplasm | 2.3.1.51 | WP_002916826.1 or KPNIH9_RS24115 | -
Lysophospholipase L1 (2-acylglycerophosphotidate, n-C18:0) | 1-octadecanoyl-sn-glycerol 3-phosphate + H2O → Glycerol 3-phosphate + H+ + octadecanoate (n-C18:0) | cytoplasm | 3.1.1.5 | WP_002883412.1 or KPNIH9_RS04820 | -
glycerol-3-phosphate acyltransferase (C18:1) | Glycerol 3-phosphate + cis-octadec-11-enoyl-[acyl-carrier protein] (n-C18:1) → 1-octadec-11-enoyl-sn-glycerol 3-phosphate + acyl carrier protein | cytoplasm | 2.3.1.15 | WP_002916866.1 or KPNIH9_RS09030 or (KPNIH9_RS23975 and KPNIH9_RS0128400) | -
1-octadec-7-enoyl-sn-glycerol 3-phosphate O-acyltransferase (n-C18:1) | 1-octadec-11-enoyl-sn-glycerol 3-phosphate + cis-octadec-11-enoyl-[acyl-carrier protein] (n-C18:1) → acyl carrier protein + 1,2-dioctadec-11-enoyl-sn-glycerol 3-phosphate | cytoplasm | 2.3.1.51 | KPNIH9_RS24115 or WP_002916826.1 | -
CDP-diacylglycerol synthetase (n-C18:1) | CTP + H+ + 1,2-dioctadec-11-enoyl-sn-glycerol 3-phosphate → CDP-1,2-dioctadec-11-enoylglycerol + Diphosphate | cytoplasm | 2.7.7.41 | KPNIH9_RS06760 or WP_002889318.1 | -
CDP-Diacylglycerol pyrophostatase (n-C18:1) | CDP-1,2-dioctadec-11-enoylglycerol + H2O → CMP + 2 H+ + 1,2-dioctadec-11-enoyl-sn-glycerol 3-phosphate | cytoplasm | 3.6.1.26 | KPNIH9_RS13700 | -
Phosphatidylglycerol synthase (n-C18:1) | CDP-1,2-dioctadec-11-enoylglycerol + Glycerol 3-phosphate → CMP + H+ + Phosphatidylglycerophosphate (dioctadec-11-enoyl, n-C18:1) | cytoplasm | 2.7.8.5 | KPNIH9_RS14070 or WP_002911537.1 | -
phosphatidylglycerol phosphate phosphatase (n-C18:1) | H2O + Phosphatidylglycerophosphate (dioctadec-11-enoyl, n-C18:1) → Phosphatidylglycerol (dioctadec-11-enoyl, n-C18:1) + phosphate | cytoplasm | 3.1.3.27 | WP_004191729.1 or KPNIH9_RS21935 or KPNIH9_RS07000 or WP_002901779.1 | -
Phosphatidylserine syntase (n-C18:1) | CDP-1,2-dioctadec-11-enoylglycerol + L-serine → CMP + H+ + phosphatidylserine (dioctadec-11-enoyl, n-C18:1) | cytoplasm | 2.7.8.8 | KPNIH9_RS06095 | -
Phosphatidylserine decarboxylase (n-C18:1) | H+ + phosphatidylserine (dioctadec-11-enoyl, n-C18:1) → CO2 + phosphatidylethanolamine (dioctadec-11-enoyl, n-C18:1) | cytoplasm | 4.1.1.65 | KPNIH9_RS10190 | -
Lysophospholipase L1 (2-acylglycerophosphotidate, n-C18:1) | 1-octadec-11-enoyl-sn-glycerol 3-phosphate + H2O → Glycerol 3-phosphate + H+ + octadecenoate (n-C18:1) | cytoplasm | 3.1.1.5 | KPNIH9_RS04820 or WP_002883412.1 | -
anteisopentadecanoyl-glycerol-3-phosphate O-acyltransferase | fa4coa,Anteiso-C15:0 CoA Anteisopentadecanoyl-CoA + Glycerol 3-phosphate + H+ → 1-anteisopentadecanoyl-sn-glycerol 3-phosphate (12-methyl-tetradecanoyl, anteiso-C15) + CoA | cytoplasm | 2.3.1.15 | KPNIH9_RS09030 or WP_002916866.1 or (KPNIH9_RS0128400 and KPNIH9_RS23975) | -
anteisopentadecanoyl-1-acylglycerol-3-phosphate O-acyltransferase | 1-anteisopentadecanoyl-sn-glycerol 3-phosphate (12-methyl-tetradecanoyl, anteiso-C15) + fa4coa,Anteiso-C15:0 CoA Anteisopentadecanoyl-CoA → CoA + H+ + 1,2-dianteisopentadecanoyl-sn-glycerol 3-phosphate (12-methyl-tetradecanoyl, anteiso-C15) | cytoplasm | 2.3.1.51 | WP_002916826.1 or KPNIH9_RS24115 | -
anteisopentadecanoyl-phosphatidate cytidylyltransferase | CTP + H+ + 1,2-dianteisopentadecanoyl-sn-glycerol 3-phosphate (12-methyl-tetradecanoyl, anteiso-C15) → CDP-1,2-dianteisopentadecanoylglycerol (12-methyl-tetradecanoyl, anteiso-C15) + Diphosphate | cytoplasm | 2.7.7.41 | KPNIH9_RS06760 or WP_002889318.1 | -
anteisopentadecanoyl-CDPdiacylglycerolsn-glycerol-3-phosphate 3-phosphatidyltransferase | CDP-1,2-dianteisopentadecanoylglycerol (12-methyl-tetradecanoyl, anteiso-C15) + Glycerol 3-phosphate → CMP + H+ + Phosphatidylglycerophosphate (12-methyl-tetradecanoyl, anteiso-C15) | cytoplasm | 2.7.8.5 | WP_002911537.1 or KPNIH9_RS14070 | -
anteisopentadecanoyl-Phosphatidylglycerophosphate phosphohydrolase | H2O + Phosphatidylglycerophosphate (12-methyl-tetradecanoyl, anteiso-C15) → Phosphatidylglycerol (12-methyl-tetradecanoyl, anteiso-C15) + phosphate | cytoplasm | 3.1.3.27 | KPNIH9_RS21935 or WP_004191729.1 or KPNIH9_RS07000 or WP_002901779.1 | -
anteisopentadecanoyl-CDPdiacylglycerol-serine O-phosphatidyltransferase | CDP-1,2-dianteisopentadecanoylglycerol (12-methyl-tetradecanoyl, anteiso-C15) + L-serine → CMP + H+ + Phosphatidylserine (12-methyl-tetradecanoyl, anteiso-C15) | cytoplasm | 2.7.8.8 | KPNIH9_RS06095 | -
anteisopentadecanoyl-phosphatidylserine decarboxylase | H+ + Phosphatidylserine (12-methyl-tetradecanoyl, anteiso-C15) → CO2 + Phosphatidylethanolamine (12-methyl-tetradecanoyl, anteiso-C15) | cytoplasm | 4.1.1.65 | KPNIH9_RS10190 | -
anteisoheptadecanoyl-glycerol-3-phosphate O-acyltransferase | fa12coa,Anteiso-C17:0 CoA Anteisoheptadecanoyl-CoA + Glycerol 3-phosphate → 1-anteisoheptadecanoyl-sn-glycerol 3-phosphate (14-methyl-hexadecanoyl, anteiso-C17) + CoA | cytoplasm | 2.3.1.15 | KPNIH9_RS09030 or WP_002916866.1 or (KPNIH9_RS0128400 and KPNIH9_RS23975) | -
anteisoheptadecanoyl-1-acylglycerol-3-phosphate O-acyltransferase | 1-anteisoheptadecanoyl-sn-glycerol 3-phosphate (14-methyl-hexadecanoyl, anteiso-C17) + fa12coa,Anteiso-C17:0 CoA Anteisoheptadecanoyl-CoA → CoA + 1,2-dianteisoheptadecanoyl-sn-glycerol 3-phosphate (14-methyl-hexadecanoyl, anteiso-C17) | cytoplasm | 2.3.1.51 | WP_002916826.1 or KPNIH9_RS24115 | -
anteisoheptadecanoyl-phosphatidate cytidylyltransferase | CTP + H+ + 1,2-dianteisoheptadecanoyl-sn-glycerol 3-phosphate (14-methyl-hexadecanoyl, anteiso-C17) → CDP-1,2-dianteisoheptadecanoylglycerol (14-methyl-hexadecanoyl, anteiso-C17) + Diphosphate | cytoplasm | 2.7.7.41 | KPNIH9_RS06760 or WP_002889318.1 | -
anteisoheptadecanoyl-CDPdiacylglycerolsn-glycerol-3-phosphate 3-phosphatidyltransferase | CDP-1,2-dianteisoheptadecanoylglycerol (14-methyl-hexadecanoyl, anteiso-C17) + Glycerol 3-phosphate → CMP + H+ + Phosphatidylglycerophosphate (14-methyl-hexadecanoyl, anteiso-C17) | cytoplasm | 2.7.8.5 | KPNIH9_RS14070 or WP_002911537.1 | -
anteisoheptadecanoyl-Phosphatidylglycerophosphate phosphohydrolase | H2O + Phosphatidylglycerophosphate (14-methyl-hexadecanoyl, anteiso-C17) → Phosphatidylglycerol (14-methyl-hexadecanoyl, anteiso-C17) + phosphate | cytoplasm | 3.1.3.27 | WP_004191729.1 or KPNIH9_RS21935 or KPNIH9_RS07000 or WP_002901779.1 | -

Subsystem: Glycerophospholipid metabolism